gluconeogenesis I in Roseicyclus elongatus
Subsystem of Roseibacterium-elongatum (paromita98/RECONSTRUCTION-OF-GENOME-SCALE-METABOLIC-MODEL), a genome-scale metabolic model of Roseicyclus elongatus. It holds 23 reactions and 16 genes.

- NAD + L-Malate → CO2 + Pyruvate + NADH in the cytosol. (S)-malate:NAD+ oxidoreductase (decarboxylating) (EC 1.1.1.38), encoded by NZ_CP004372_1_1037305_1036064.
- H2O + Pyruvate + ATP → Phosphate + 3 H+ + AMP + Phosphoenolpyruvate in the cytosol. ATP:pyruvate,water phosphotransferase (EC 2.7.9.2), no gene assigned.
- ATP + Oxaloacetate ⇌ CO2 + ADP + Phosphoenolpyruvate in the cytosol. ATP:oxaloacetate carboxy-lyase (transphosphorylating;phosphoenolpyruvate-forming) (EC 4.1.1.49), encoded by NZ_CP004372_1_1487790_1486225.
- 2-Phospho-D-glycerate ⇌ H2O + Phosphoenolpyruvate in the cytosol. 2-phospho-D-glycerate hydro-lyase (phosphoenolpyruvate-forming) (EC 4.2.1.11), encoded by NZ_CP004372_1_2459200_2457929.
- NADP + L-Malate → CO2 + Pyruvate + NADPH in the cytosol. (S)-Malate:NADP+ oxidoreductase(oxaloacetate-decarboxylating) (EC 1.1.1.40), encoded by NZ_CP004372_1_1037305_1036064 or NZ_CP004372_1_3520757_3519615.
- NAD + L-Malate ⇌ H+ + NADH + Oxaloacetate in the cytosol. (S)-malate:NAD+ oxidoreductase (EC 1.1.1.37), encoded by NZ_CP004372_1_1667996_1668865.
- H+ + Oxaloacetate → CO2 + Pyruvate in the cytosol. oxaloacetate carboxy-lyase (pyruvate-forming) (EC 1.1.1.40), encoded by NZ_CP004372_1_3317902_3321339 or NZ_CP004372_1_1037305_1036064 or NZ_CP004372_1_3520757_3519615.
- H2O + D-fructose-1,6-bisphosphate → Phosphate + D-fructose-6-phosphate in the cytosol. D-Fructose-1,6-bisphosphate 1-phosphohydrolase (EC 3.1.3.11), encoded by NZ_CP004372_1_3528182_3529096.
- D-glucose-6-phosphate ⇌ D-fructose-6-phosphate in the cytosol. D-glucose-6-phosphate aldose-ketose-isomerase (EC 5.3.1.9), encoded by NZ_CP004372_1_2918355_2916823.
- beta-D-Glucose 6-phosphate ⇌ D-fructose-6-phosphate in the cytosol. beta-D-Glucose 6-phosphate ketol-isomerase (EC 5.3.1.9), encoded by NZ_CP004372_1_2918355_2916823.
- D-fructose-1,6-bisphosphate ⇌ Glycerone-phosphate + Glyceraldehyde3-phosphate in the cytosol. D-fructose-1,6-bisphosphate D-glyceraldehyde-3-phosphate-lyase (glycerone-phosphate-forming) (EC 4.1.2.13, 4.1.2.7), encoded by NZ_CP004372_1_2376850_2375984.
- Glyceraldehyde3-phosphate ⇌ Glycerone-phosphate in the cytosol. D-glyceraldehyde-3-phosphate aldose-ketose-isomerase (EC 5.3.1.1), encoded by NZ_CP004372_1_2517316_2516576.
- Sedoheptulose 1,7-bisphosphate ⇌ Glycerone-phosphate + D-Erythrose4-phosphate in the cytosol. Sedoheptulose 1,7-bisphosphate D-glyceraldehyde-3-phosphate-lyase (EC 4.1.2.13, 4.1.2.7), encoded by NZ_CP004372_1_2376850_2375984.
- D-fructose-1-phosphate ⇌ Glycerone-phosphate + D-Glyceraldehyde in the cytosol. D-Fructose 1-phosphate D-glyceraldehyde-3-phosphate-lyase (EC 4.1.2.13, 4.1.2.7), encoded by NZ_CP004372_1_2376850_2375984.
- 1,6-di-O-phosphonato-beta-D-fructofuranose ⇌ Glycerone-phosphate + Glyceraldehyde3-phosphate in the cytosol. beta-D-fructose-1,6-bisphosphate D-glyceraldehyde-3-phosphate-lyase (glycerone-phosphate-forming) (EC 4.1.2.13, 4.1.2.7), encoded by NZ_CP004372_1_2376850_2375984.
- Phosphate + NAD + Glyceraldehyde3-phosphate ⇌ H+ + NADH + 1,3-Bisphospho-D-glycerate in the cytosol. D-Glyceraldehyde-3-phosphate:NAD+ oxidoreductase(phosphorylating) (EC 1.2.1.12), encoded by NZ_CP004372_1_2380968_2379979 or NZ_CP004372_1_2384743_2383748 or NZ_CP004372_1_3323802_3322834 or NZ_CP004372_1_562594_561608.
- ATP + 3-Phosphoglycerate ⇌ ADP + 1,3-Bisphospho-D-glycerate in the cytosol. ATP:3-phospho-D-glycerate 1-phosphotransferase (EC 2.7.2.3), encoded by NZ_CP004372_1_2379830_2378658.
- 2-Phospho-D-glycerate ⇌ 3-Phosphoglycerate in the cytosol. 2-Phospho-D-glycerate 2,3-phosphomutase (EC 5.4.2.12), encoded by NZ_CP004372_1_930346_931866.
- D-glucose-6-phosphate ⇌ beta-D-Glucose 6-phosphate in the cytosol. alpha-D-Glucose 6-phosphate ketol-isomerase (EC 5.3.1.9), encoded by NZ_CP004372_1_2918355_2916823.
- 3-Phospho-D-erythronate ⇌ H2O + Phosphoenol-4-deoxy-3-tetrulosonate in the cytosol. 3-Phospho-D-erythronate hydro-lyase (EC 4.2.1.11), encoded by NZ_CP004372_1_2459200_2457929.
- 6-O-phosphonato-alpha-D-glucopyranose ⇌ 6-O-phosphonato-beta-D-fructofuranose in the cytosol. alpha-D-Glucose 6-phosphate ketol-isomerase (EC 5.3.1.9), encoded by NZ_CP004372_1_2918355_2916823.
- H2O + 1,6-di-O-phosphonato-beta-D-fructofuranose → Phosphate + 6-O-phosphonato-beta-D-fructofuranose in the cytosol. beta-D-Fructose 1,6-bisphosphate 1-phosphohydrolase (EC 3.1.3.11), encoded by NZ_CP004372_1_3528182_3529096.
- H2O + 1,6-di-O-phosphonato-beta-D-fructofuranose → Phosphate + D-fructose-6-phosphate in the cytosol. Fructose-bisphosphatase (EC 3.1.3.11), encoded by NZ_CP004372_1_3528182_3529096.

Genes: NZ_CP004372_1_1037305_1036064, NZ_CP004372_1_3520757_3519615, NZ_CP004372_1_3317902_3321339, NZ_CP004372_1_1487790_1486225, NZ_CP004372_1_1667996_1668865, NZ_CP004372_1_2459200_2457929, NZ_CP004372_1_3528182_3529096, NZ_CP004372_1_2918355_2916823, NZ_CP004372_1_2517316_2516576, NZ_CP004372_1_2380968_2379979, NZ_CP004372_1_2384743_2383748, NZ_CP004372_1_3323802_3322834, NZ_CP004372_1_562594_561608, NZ_CP004372_1_2376850_2375984, NZ_CP004372_1_2379830_2378658, NZ_CP004372_1_930346_931866